NAD metabolism in Enterococcus faecalis A 3 1
Subsystem of AGORA2 Enterococcus faecalis A 3 1, a genome-scale metabolic model of Enterococcus faecalis A 3 1, version 2.01. It holds 11 reactions and 9 genes.

1. NAD Kinase (NADK), EC 2.7.1.23
   ATP + NAD+ -> ADP + H+ + NADP+  (cytosol)
   Genes: WU1_RS15055
   Rhea 18632; KEGG R00104; MetaNetX MNXR101882

2. NAD kinase (dTTP) (NADK2), EC 2.7.1.23
   dTTP + NAD+ -> dTDP + H+ + NADP+  (cytosol)
   Genes: WU1_RS15055
   MetaNetX MNXR94325

3. NADH peroxidase (NPR)
   Hydrogen peroxide + H+ + NADH -> 2 H2O + NAD+  (cytosol)
   Genes: WU1_RS12540

4. Purine-Nucleoside Phosphorylase (PNP), EC 2.4.2.-, 2.4.2.1
   phosphate + N-Ribosylnicotinamide <-> H+ + Nicotinamide + alpha-D-Ribose 1-phosphate  (cytosol)
   Genes: (WU1_RS04335 or WU1_RS04330) or WU1_RS04330
   KEGG R02294; MetaNetX MNXR103048

5. nicotinamidase (NNAM), EC 3.5.1.19
   H2O + Nicotinamide -> Nicotinate + Ammonium  (cytosol)
   Genes: WU1_RS18080
   MetaNetX MNXR83458

6. NAPRTase (NAPRT), EC 2.4.2.11
   H+ + Nicotinate + 5-Phospho-alpha-D-ribose 1-diphosphate -> Nicotinate D-ribonucleotide + Diphosphate  (cytosol)
   Genes: WU1_RS14860
   MetaNetX MNXR101910

7. Nicotinate-Nucleotide Adenylyltransferase (NNATr), EC 2.7.7.1, 2.7.7.18
   ATP + H+ + Nicotinate D-ribonucleotide -> Deamino-NAD+ + Diphosphate  (cytosol)
   Genes: 1169246.3.2477_4.peg
   Rhea 22863; KEGG R03005; MetaNetX MNXR101978

8. NAD synthase (nh3) (NADS1), EC 6.3.1.5, 6.3.5.1
   ATP + Deamino-NAD+ + Ammonium -> AMP + H+ + NAD+ + Diphosphate  (cytosol)
   Genes: 1169246.3.2237.peg
   Rhea 21191; KEGG R00189; MetaNetX MNXR101897

9. Nicotinate-nucleotide dimethylbenzimidazole phosphoribosyltransferase (NNDMBRT), EC 2.4.2.21
   5,6-Dimethylbenzimidazole + Nicotinate D-ribonucleotide -> N1-(5-Phospho-alpha-D-ribosyl)-5,6-dimethylbenzimidazole + H+ + Nicotinate  (cytosol)
   MetaNetX MNXR3837

10. nucleotide phosphatase (NP1_r), EC 2.4.2.1
   H+ + Nicotinate + alpha-D-Ribose 1-phosphate <-> Nicotinate D-ribonucleoside + phosphate  (cytosol)
   Genes: WU1_RS04335 or WU1_RS04330
   MetaNetX MNXR3856

11. Nicotinate D-Ribonucleotide Phosphohydrolase (NT5C), EC 3.1.3.-, 3.1.3.5
   H2O + Nicotinate D-ribonucleotide -> Nicotinate D-ribonucleoside + phosphate  (cytosol)
   Genes: WU1_RS03920
   Rhea 30938; KEGG R03346; MetaNetX MNXR102027

Genes: WU1_RS15055, 1169246.3.2237.peg, WU1_RS14860, WU1_RS18080, 1169246.3.2477_4.peg, WU1_RS04335, WU1_RS04330, WU1_RS12540, WU1_RS03920